GCA_003315195.1 (dienerlab/2026_strain_course): ubiquinol-7 biosynthesis (prokaryotic)
Organism: an organism or community that the file does not name
4 reactions and 1 gene.

- S-Adenosyl-L-methionine + 2-Hexaprenyl-6-methoxy-1,4-benzoquinone => H+ + S-Adenosyl-homocysteine + 2-Hexaprenyl-3-methyl-6-methoxy-1,4-benzoquinone in the cytosol. rxn03391 (EC 2.1.1.201), encoded by QNRV01000002_1_93.
- S-Adenosyl-L-methionine + 2-Octaprenyl-6-methoxy-1,4-benzoquinone => H+ + S-Adenosyl-homocysteine + 2-Octaprenyl-3-methyl-6-methoxy-1,4-benzoquinone in the cytosol. rxn03397_c0 (EC 2.1.1.201), encoded by QNRV01000002_1_93.
- S-Adenosyl-L-methionine + 2-Octaprenyl-6-methoxy-1,4-benzoquinol => H+ + S-Adenosyl-homocysteine + 2-Octaprenyl3-methyl-6-methoxy- 1,4-benzoquinol in the cytosol. 2-Octaprenyl-6-methoxy-benzoquinol methylase (EC 2.1.1.201), encoded by QNRV01000002_1_93.
- S-Adenosyl-L-methionine + 2-Polyprenyl-6-methoxy-1,4-benzoquinone => H+ + S-Adenosyl-homocysteine + 2-Polyprenyl-3-methyl-6-methoxy-1,4-benzoquinone in the cytosol. R08774 (EC 2.1.1.201), encoded by QNRV01000002_1_93.